Mpul_smetana (saranicolesousa/S4WC), a genome-scale metabolic model of an organism or community that the file does not name: subsystems with one or two reactions
The model file names no subsystems; reactions are grouped by the subsystem or pathway that their identifiers have in BiGG, VMH, KEGG or MetaCyc, so a group may be only a fragment of its pathway.

1. ethylene glycol dehydrogenase (1.1.1.2)
   glycolaldehyde + H+ + NADPH(4-) <-> ethylene glycol + NADP(3-)  (cytosol)
   Genes: QBM88207.1 or QBM85731.1 or QBM86305.1
Subsystem: ethylene glycol biosynthesis (engineered)

1. (1.1.1.270)
   H+ + NADPH(4-) + zymosterone <-> NADP(3-) + zymosterol  (endoplasmic reticulum)
   Genes: QBM86305.1 or QBM85731.1 or QBM88207.1
2. squalene synthase (2.5.1.21)
   2 2-trans,6-trans-farnesyl diphosphate(3-) + H+ + NADPH(4-) -> NADP(3-) + 2 diphosphate(3-) + squalene  (endoplasmic reticulum)
   Genes: QBM89771.1
Subsystem: superpathway of ergosterol biosynthesis I

1. S-(hydroxymethyl)glutathione dehydrogenase (1.1.1.284)
   S-(hydroxymethyl)glutathione(1-) + NAD(1-) -> S-formylglutathionate(1-) + H+ + NADH(2-)  (cytosol)
   Genes: QBM86305.1 or QBM85731.1 or QBM88207.1
Subsystem: Methane metabolism

1. S-(hydroxymethyl)glutathione:NADP+ oxidoreductase (1.1.1.284)
   S-(hydroxymethyl)glutathione(1-) + NADP(3-) <-> S-formylglutathionate(1-) + H+ + NADPH(4-)  (cytosol)
   Genes: QBM86305.1 or QBM85731.1 or QBM88207.1
Subsystem: formaldehyde oxidation II (glutathione-dependent)

1. (R)-2.3-dihydroxy-3-methylbutanoate:NADP+ oxidoreductase (isomerizing) (1.1.1.86|1.1.1.383)
   (S)-2-acetolactate + NADPH(4-) -> (R)-2,3-dihydroxy-3-methylbutanoate + NADP(3-)  (mitochondrion)
   Genes: QBM87814.1 or QBM86169.1
Subsystem: superpathway of branched chain amino acid biosynthesis

1. beta-carotene:oxygen 15.15'-oxidoreductase (bond-cleaving) (1.13.11.63)
   beta-Carotene + dioxygen -> 2 All-trans-Retinal  (cytosol)
   Genes: QBM89348.1
2. retinal:NAD+ oxidoreductase (1.2.1.36)
   H2O + NAD(1-) + All-trans-Retinal -> 2 H+ + NADH(2-) + retinoate  (cytosol)
   Genes: QBM88029.1
Subsystem: Retinol metabolism

1. myo-Inositol:oxygen oxidoreductase (1.13.99.1)
   myo-Inositol + dioxygen -> D-glucopyranuronate + H2O + H+  (cytosol)
   Genes: QBM89531.1
Subsystem: Ascorbate and aldarate metabolism

1. formate:NAD+ oxidoreductase (1.2.1.2|1.17.1.9)
   formate + NAD(1-) -> CO2 + NADH(2-)  (cytosol)
   Genes: QBM87680.1 or QBM88336.1
2. isocitrate glyoxylate-lyase (succinate-forming) (4.1.3.1)
   isocitric acid -> glyoxylate + succinate(2-)  (cytosol)
   Genes: QBM91028.1
Subsystem: Glyoxylate and dicarboxylate metabolism

1. pyruvate:NAD+ 2-oxidoreductase (CoA-acetylating) (1.2.4.1|1.8.1.4|2.3.1.12)
   coenzyme A(4-) + NAD(1-) + pyruvate -> acetyl-CoA(4-) + CO2 + NADH(2-)  (mitochondrion)
   Genes: QBM87649.1 or QBM86190.1
Subsystem: pyruvate fermentation to acetate and lactate I

1. 2-Oxoglutarate dehydrogenase complex (1.2.4.2|1.8.1.4|2.3.1.40.5), EC 2.3.1.61
   2-oxoglutarate + coenzyme A(4-) + NAD(1-) -> CO2 + NADH(2-) + succinyl-CoA  (mitochondrion)
   Genes: QBM90623.1
Subsystem: superpathway of cytosolic glycolysis (plants), pyruvate dehydrogenase and TCA cycle

1. acetyl-CoA:acetoacetyl-CoA C-acetyltransferase (thioester-hydrolysing. carboxymethyl-forming) (2.3.3.10)
   acetoacetyl-CoA(4-) + acetyl-CoA(4-) + H2O -> coenzyme A(4-) + H+ + (S)-3-hydroxy-3-methylglutaryl-CoA  (cytosol)
   Genes: QBM87040.1
2. (S)-3-hydroxy-3-methylglutaryl-CoA acetoacetate-lyase (acetyl-CoA-forming) (4.1.3.4)
   (S)-3-hydroxy-3-methylglutaryl-CoA -> acetoacetate + acetyl-CoA(4-)  (mitochondrion)
   Genes: QBM90176.1
Subsystem: Synthesis and degradation of ketone bodies

1. GDPmannose:dolichyl-phosphate O-D-mannosyltransferase (2.4.1.83)
   dolichyl phosphate + GDP-alpha-D-mannose(2-) -> dolichyl D-mannosyl phosphate + GDP(3-) + 2 H+  (cytosol)
Subsystem: N-Glycan biosynthesis

1. L-Tryptophan:phenylpyruvate aminotransferase (2.6.1.28)
   keto-phenylpyruvate + L-tryptophan zwitterion -> 3-(indol-3-yl)pyruvate + L-phenylalanine zwitterion  (cytosol)
   Genes: QBM88839.1
Subsystem: L-tryptophan degradation VIII (to tryptophol)

1. phosphofructokinase (2.7.1.11)
   ATP(4-) + sedoheptulose 7-phosphate(2-) -> ADP(3-) + H+ + sedoheptulose 1,7-bisphosphate(4-)  (cytosol)
   Genes: QBM90342.1
Subsystem: sedoheptulose bisphosphate bypass

1. ATP:1D-myo-inositol 1-diphosphate 2.3.4.5.6-pentakisphosphate 5-phosphotransferase (2.7.4.21)
   ATP(4-) + H+ + 1-diphospho-1D-myo-inositol 2,3,4,5,6-pentakisphosphate(13-) -> ADP(3-) + 1,5-bis(diphospho)-1D-myo-inositol 2,3,4,6-tetrakisphosphate(13-)  (cytosol)
   Genes: QBM88885.1
Subsystem: inositol diphosphates biosynthesis

1. (2.7.8.2)
   1,2-diacyl-sn-glycerol + CDP-choline(1-) -> CMP(2-) + 1,2-diacyl-sn-glycero-3-phosphocholine  (cytosol)
   Genes: QBM89200.1
Subsystem: Ether lipid metabolism

1. (3.1.3.-)
   H2O + NADPH(4-) -> NADH(2-) + phosphate  (cytosol)
Subsystem: NAD/NADH phosphorylation and dephosphorylation

1. phosphohydrolase (3.1.4.-)
   ADP-D-ribose 1',2'-cyclic phosphate(3-) + H2O -> ADP ribose 1''-phosphate + H+  (cytosol)
Subsystem: tRNA splicing I

1. GTP 7,8-8,9-dihydrolase(3.5.4.16)
   GTP(4-) + H2O -> 7,8-dihydroneopterin 3'-triphosphate(4-) + formate + H+  (cytosol)
   Genes: QBM85450.1
Subsystem: superpathway of chorismate metabolism

1. pyruvate carboxy-lyase (acetaldehyde-forming) (4.1.1.1)
   H+ + pyruvate -> acetaldehyde + CO2  (cytosol)
   Genes: QBM86291.1
Subsystem: pyruvate fermentation to ethanol II

1. pyruvate decarboxylase facilitated (4.1.1.1)
   acetaldehyde + H+ + pyruvate -> (R)-acetoin + CO2  (cytosol)
   Genes: QBM86291.1
Subsystem: pyruvate fermentation to acetoin III

1. Propanoate:CoA ligase (AMP-forming) (6.2.1.1|6.2.1.17)
   ATP(4-) + coenzyme A(4-) + propionate -> AMP(2-) + propionyl-CoA(4-) + diphosphate(3-)  (cytosol)
   Genes: QBM91038.1
2. Propanoate:CoA ligase (AMP-forming) (6.2.1.1|6.2.1.17)
   ATP(4-) + coenzyme A(4-) + propionate -> AMP(2-) + propionyl-CoA(4-) + diphosphate(3-)  (mitochondrion)
   Genes: QBM91038.1
Subsystem: beta-alanine biosynthesis II

1. hydroxymethylfurfural reductase (1.1.1.-)
   2,5-furandimethanol + NAD(1-) <-> 5-hydroxymethylfurfural + H+ + NADH(2-)  (cytosol)
2. furfuryl alcohol dehydrogenase (1.1.1.-)_0_1_0_0_0_0_1_0_0_0_0_1_0_0_0_0_1_0_0_0_0_1_0_0_0
   furfural + H+ + NADH(2-) -> furfuryl alcohol + NAD(1-)  (cytosol)
Subsystem: Furfural degradation

1. 3-Sulfo-L-alanine carboxy-lyase (taurine-forming) (4.1.1.15)
   L-cysteate(1-) + H+ -> CO2 + taurine zwitterion  (cytosol)
   Genes: QBM88147.1
2. Taurine. 2-oxoglutarate:O2 oxidoreductase (sulfite-forming) (1.14.11.17), EC 1.14.11.-
   taurine zwitterion + 2-oxoglutarate + dioxygen -> ammonioacetaldehyde + CO2 + H+ + sulfite + succinate(2-)  (cytosol)
   Genes: QBM86846.1 or QBM86847.1
Subsystem: Taurine and hypotaurine metabolism

1. S-adenosyl-L-methionine:catechol O-methyltransferase (2.1.1.6)
   Catechol + S-adenosyl-L-methionine zwitterion <-> guaiacol + S-adenosyl-L-homocysteine zwitterion + 2 H+  (cytosol)
   Genes: QBM90041.1
Subsystem: guaiacol biosynthesis

1. (2.5.1.-) 1 1 0 0 1 1 1 0 0 1 1 1 0 0 1 1 1 0 0 1 1 1 0 0 1
   vanillate + H+ + all-trans-hexaprenyl diphosphate -> 3-hexaprenyl-4-hydroxy-5-methoxybenzoate + diphosphate(3-)  (mitochondrion)
2. (2.5.1.-) 1 1 1 0 1 1 1 1 0 1 1 1 1 0 1 1 1 1 0 1 1 1 1 0 1
   3,4-dihydroxybenzoate + all-trans-hexaprenyl diphosphate -> 3-hexaprenyl-4,5-dihydroxybenzoate + diphosphate(3-)  (mitochondrion)
Subsystem: ubiquinol-6 bypass biosynthesis (eukaryotic)

1. (3.2.1.21)
   alpha-D-glucose + hydroquinone -> arbutin + H2O  (cytosol)
   Genes: QBM87367.1
Subsystem: firefly bioluminescence

1. propanoyl-CoA:formate C-propanoyltransferase (2.3.1.54)_0_1_1_1_1_0_1_1_1_1_0_1_1_1_1_0_1_1_1_1_0_1_1_1_1
   2-oxobutanoate + coenzyme A(4-) <-> formate + propionyl-CoA(4-)  (cytosol)
Subsystem: Propanoate metabolism

1. Resorcinol.NADPH:oxogen oxidoreductase (2-hydroxylating) (1.14.13.-)_0_1_0_1_1_0_1_0_1_1_0_1_0_1_1_0_1_0_1_1_0_1_0_1_1
   Catechol + NADPH(4-) + dioxygen + H+ -> benzene-1,2,4-triol + NADP(3-) + H2O  (cytosol)
Subsystem: Chlorocyclohexane and chlorobenzene degradation

1. (1.14.13.-) 0 0 0 0 0
   (2-hydroxyphenyl)acetate + H+ + NADH(2-) + dioxygen -> H2O + homogentisate + NAD(1-)  (cytosol)
Subsystem: Styrene degradation